Arnold2014_fum2_Cntl_Loopless (HAHerrmann/FluxSamplingCol0Fum2): methionine synthesis
Organism: Arabidopsis thaliana
6 reactions and 13 genes.

reaction | equation | compartment | EC | gene rule | PMID
CTH synthase | O-Phosphohomoserine + Cysteine -> Cystathionine + Orthophosphate | chloroplast | 2.5.1.48 | MTO1 [AT3G01120] | - Closed in the default model.
CTH beta-lyase | Cystathionine + H2O, water -> Ammonia + Pyruvate + Homocysteine | chloroplast | 4.4.1.8 | 4*(CBL [AT3G57050]) | - Closed in the default model.
Met synthase | Homocysteine + 5-Methyltetrahydrofolate -> 5,6,7,8-Tetrahydrofolate + Methionine | cytosol | 2.1.1.14 | MS3 [AT5G20980] or ATMS1 [AT5G17920] or MS2 [AT3G03780] | - Closed in the default model.
Met adenosyltransferase | Methionine + H2O, water + ATP -> Adenosylmethionine + Diphosphate, Pyrophosphate + H+, proton + Orthophosphate | cytosol | 2.5.1.6 | SAM1 [AT1G02500] or MAT3 [AT2G36880] | - Closed in the default model.
H-Cys S-Met-transf. | Homocysteine + Adenosylmethionine -> Methionine + Adenosylhomocysteine | cytosol | 2.1.1.10 | HMT-1 [AT3G25900] or HMT2 [AT3G63250] or HMT3 [AT3G22740] | - Closed in the default model.
aH-Cysase | Adenosylhomocysteine + H2O, water -> Adenosine + Homocysteine | cytosol | 3.3.1.1 | SAHH2 [AT3G23810] or HOG1 [AT4G13940] | - Closed in the default model.

Genes: MTO1, 4*, CBL, MS3, ATMS1, MS2, SAM1, MAT3, HMT-1, HMT2, HMT3, SAHH2, HOG1